AGORA2 Staphylococcus epidermidis NIHLM020: Beta-alanine metabolism
Organism: Staphylococcus epidermidis NIHLM020
9 reactions and 15 genes.

reaction | equation | compartment | EC | gene rule | PMID
ABUTD: Aminobutyraldehyde Dehydrogenase | 4-Aminobutanal + H2O + NAD+ → 4-Aminobutanoate + 2 H+ + NADH | cytosol | 1.2.1.-, 1.2.1.19, 1.2.1.3 | (EQW00_RS04705 or EQW00_RS02325 or HMPREF9981_RS02270 or aldA) or (EQW00_RS07295 or HMPREF9981_RS06615) | -
ABUTR: 4-Aminobutyraldehyde:nad[c]+ oxidoreductase | 4-Aminobutanal + H2O + NADP+ ⇌ 4-Aminobutanoate + 2 H+ + NADPH | cytosol | 1.2.1.3 | HMPREF9981_RS02270 or aldA or EQW00_RS04705 or EQW00_RS02325 | -
ASP1DC: Aspartate 1-Decarboxylase | L-aspartate + H+ → beta-alanine + CO2 | cytosol | 4.1.1.11, 4.1.1.15 | 979213.3.1564.peg | -
APATr: B-alanine-pyruvate aminotransferase | beta-alanine + Pyruvate ⇌ L-alanine + 3-oxopropanoate | cytosol | 2.6.1.18 | dat | -
BAMHH: beta-Alanyl-N(pai)-methyl-L-histidine hydrolase | Anserine + H2O ⇌ 3-Methylhistidine + beta-alanine | cytosol | - | EQW00_RS06610 | -
CEBALAOR: N-(D-1-carboxyethyl)-beta-alanine:NAD+ oxidoreductase(beta-alanine-forming) | beta-Alanopine + H2O + NAD+ ⇌ beta-alanine + H+ + NADH + Pyruvate | cytosol | - | HMPREF9981_RS04815 or HMPREF9981_RS06415 | -
NABALAAH: N-Acetyl-beta-alanine amidohydrolase | H2O + N-Acetyl-beta-alanine ⇌ Acetate + beta-alanine | cytosol | - | nagA or HMPREF9981_RS10105 | -
BACOAAL: beta-Alanyl-CoA cmmonia-lyase | beta-Alanyl-CoA ⇌ H+ + Ammonium + acryloyl-CoA(4-) | cytosol | - | HMPREF9981_RS00335 or argH | -
BAMPPALDOX: Beta-Aminopropion Aldehyde:NAD+ Oxidoreductase | beta-Aminopropion aldehyde + H2O + NAD+ → beta-alanine + 2 H+ + NADH | cytosol | - | EQW00_RS02325 or EQW00_RS04705 or aldA or HMPREF9981_RS02270 | -